Pathway: Pyrimidine metabolism - Thermaerobacter sp. PB12/4term
KEGG pathway thep00240
Organism: Thermaerobacter sp. PB12/4term (Prokaryotes > Bacteria > Clostridia > Thermaerobacter)
Projected from a reference pathway through KEGG orthologs, so not all of it need apply to this organism.
Class: Metabolism > Nucleotide metabolism

Pyrimidine ribonucleotide biosynthesis, UMP => UDP/UTP,CDP/CTP (module M00052, complete in this genome)
1. UMP <=> UDP. ATP + UMP <=> ADP + UDP (R00158, EC 2.7.4.22). Catalysed by uridylate kinase: DYI95_004995.
2. UDP <=> UTP. ATP + UDP <=> ADP + UTP (R00156, EC 2.7.4.6). Catalysed by nucleoside-diphosphate kinase: ndk (DYI95_005465).
3. UTP => CTP. ATP + UTP + Ammonia <=> ADP + Orthophosphate + CTP (R00571, EC 6.3.4.2). Catalysed by CTP synthase: DYI95_011725. Alternatively: ATP + UTP + L-Glutamine + H2O <=> ADP + Orthophosphate + CTP + L-Glutamate (R00573, EC 6.3.4.2). Catalysed by CTP synthase: DYI95_011725.
4. CTP <=> CDP. ATP + CDP <=> ADP + CTP (R00570, EC 2.7.4.6). Catalysed by nucleoside-diphosphate kinase: ndk.

Deoxyribonucleotide biosynthesis, ADP/GDP/CDP/UDP => dATP/dGTP/dCTP/dUTP (module M00053, complete in this genome)
1. ADP => dADP. dADP + Thioredoxin disulfide + H2O <=> Thioredoxin + ADP (R02017, EC 1.17.4.1). Catalysed by ribonucleoside-diphosphate reductase alpha chain: DYI95_009925, DYI95_001450; ribonucleoside-diphosphate reductase beta chain: DYI95_009920, DYI95_007575.
2. dADP => dATP. ATP + dADP <=> ADP + dATP (R01137, EC 2.7.4.6). Catalysed by nucleoside-diphosphate kinase: ndk.
3. New starting compound: GDP => dGDP. dGDP + Thioredoxin disulfide + H2O <=> GDP + Thioredoxin (R02019, EC 1.17.4.1). Catalysed by ribonucleoside-diphosphate reductase alpha chain: DYI95_009925, DYI95_001450; ribonucleoside-diphosphate reductase beta chain: DYI95_009920, DYI95_007575.
4. dGDP => dGTP. ATP + dGDP <=> ADP + dGTP (R01857, EC 2.7.4.6). Catalysed by nucleoside-diphosphate kinase: ndk.
5. New starting compound: CDP => dCDP. dCDP + Thioredoxin disulfide + H2O <=> Thioredoxin + CDP (R02024, EC 1.17.4.1). Catalysed by ribonucleoside-diphosphate reductase alpha chain: DYI95_009925, DYI95_001450; ribonucleoside-diphosphate reductase beta chain: DYI95_009920, DYI95_007575.
6. dCDP <=> dCTP. ATP + dCDP <=> ADP + dCTP (R02326, EC 2.7.4.6). Catalysed by nucleoside-diphosphate kinase: ndk.
7. New starting compound: UDP => dUDP. dUDP + Thioredoxin disulfide + H2O <=> Thioredoxin + UDP (R02018, EC 1.17.4.1). Catalysed by ribonucleoside-diphosphate reductase alpha chain: DYI95_009925, DYI95_001450; ribonucleoside-diphosphate reductase beta chain: DYI95_009920, DYI95_007575.
8. dUDP <=> dUTP. ATP + dUDP <=> ADP + dUTP (R02331, EC 2.7.4.6). Catalysed by nucleoside-diphosphate kinase: ndk.

De novo pyrimidine biosynthesis, glutamine (+ PRPP) => UMP (module M00051, partly present)
1. L-Glutamine => Carbamoyl phosphate. 2 ATP + L-Glutamine + HCO3- + H2O <=> 2 ADP + Orthophosphate + L-Glutamate + Carbamoyl phosphate (R00575, EC 6.3.5.5). Catalysed by carbamoyl-phosphate synthase large subunit: carB (DYI95_010175); carbamoyl-phosphate synthase small subunit: DYI95_010180.
2. Carbamoyl phosphate => N-Carbamoyl-L-aspartate. Carbamoyl phosphate + L-Aspartate <=> Orthophosphate + N-Carbamoyl-L-aspartate (R01397, EC 2.1.3.2). Catalysed by aspartate carbamoyltransferase catalytic subunit: DYI95_010190.
3. N-Carbamoyl-L-aspartate <=> (S)-Dihydroorotate. (S)-Dihydroorotate + H2O <=> N-Carbamoyl-L-aspartate (R01993, EC 3.5.2.3). Catalysed by dihydroorotase: DYI95_010185.
4. (S)-Dihydroorotate <=> Orotate. (S)-Dihydroorotate + NAD+ <=> Orotate + H+ + NADH (R01869, EC 1.3.1.14). Catalysed by dihydroorotate dehydrogenase (NAD+) catalytic subunit: DYI95_010165.
5. Orotate + 5-Phospho-alpha-D-ribose 1-diphosphate <=> Orotidine 5'-phosphate. Orotidine 5'-phosphate + Diphosphate <=> Orotate + 5-Phospho-alpha-D-ribose 1-diphosphate (R01870, EC 2.4.2.10). Catalysed by orotate phosphoribosyltransferase: DYI95_010155.
6. Orotidine 5'-phosphate => UMP. Orotidine 5'-phosphate <=> UMP + CO2 (R00965, EC 4.1.1.23). Catalysed by orotidine-5'-phosphate decarboxylase: pyrF (DYI95_010160).

Pyrimidine deoxyribonucleotide biosynthesis, UDP => dTTP (module M00938, partly present)
1. UDP => dUDP. Reaction R02018 (DYI95_009925, DYI95_001450, DYI95_009920, DYI95_007575), as in step 7 of module M00053.
2. dUDP <=> dUTP. Reaction R02331 (ndk), as in step 8 of module M00053.
3. dUTP => dUMP. dUTP + H2O <=> dUMP + Diphosphate (R02100, EC 3.6.1.23). Catalysed by dUTP diphosphatase: dut (DYI95_005110).
4. dUMP => dTMP. Reaction R02101 or R06613. No gene is listed for this step.
5. dTMP => dTDP. ATP + dTMP <=> ADP + dTDP (R02094, EC 2.7.4.9). Catalysed by dTMP kinase: tmk (DYI95_000180).
6. dTDP <=> dTTP. ATP + dTDP <=> ADP + dTTP (R02093, EC 2.7.4.6). Catalysed by nucleoside-diphosphate kinase: ndk.

Further reactions
- 3-Ureidopropionate => beta-Alanine. 3-Ureidopropionate + H2O <=> beta-Alanine + CO2 + Ammonia (R00905, EC 3.5.1.6). Catalysed by beta-ureidopropionase / N-carbamoyl-L-amino-acid hydrolase: DYI95_008935.
- (R)-3-Ureidoisobutyrate => (R)-3-Amino-2-methylpropanoate. (R)-3-Ureidoisobutyrate + H2O <=> (R)-3-Amino-2-methylpropanoate + CO2 + Ammonia (R04666, EC 3.5.1.6). Catalysed by beta-ureidopropionase / N-carbamoyl-L-amino-acid hydrolase: DYI95_008935.
- Uracil => UMP. UMP + Diphosphate <=> Uracil + 5-Phospho-alpha-D-ribose 1-diphosphate (R00966, EC 2.4.2.9). Catalysed by pyrimidine operon attenuation protein / uracil phosphoribosyltransferase: pyrR (DYI95_004455).
- UMP => Uridine. UMP + H2O <=> Uridine + Orthophosphate (R00963, EC 3.1.3.5). Catalysed by 5'-nucleotidase: DYI95_009935; 5'/3'-nucleotidase: surE (DYI95_005430).
- Uridine => UMP. ATP + Uridine <=> ADP + UMP (R00964, EC 2.7.1.48). Catalysed by uridine kinase: udk (DYI95_000560).
- Uracil <=> Pseudouridine 5'-phosphate. Uracil + D-Ribose 5-phosphate <=> Pseudouridine 5'-phosphate + H2O (R01055, EC 4.2.1.70). Catalysed by pseudouridylate synthase: DYI95_007640.
- Uridine => UMP. UTP + Uridine <=> UDP + UMP (R00967). Catalysed by uridine kinase: udk.
- Uridine => UMP. GTP + Uridine <=> GDP + UMP (R00968, EC 2.7.1.48). Catalysed by uridine kinase: udk.
- Uridine => UMP. ITP + Uridine <=> IDP + UMP (R00970). Catalysed by uridine kinase: udk.
- Uridine <=> Uracil. Uridine + Orthophosphate <=> Uracil + alpha-D-Ribose 1-phosphate (R01876, EC 2.4.2.2). Catalysed by pyrimidine-nucleoside phosphorylase: DYI95_006130.
- Uridine => UMP. dGTP + Uridine <=> dGDP + UMP (R01880). Catalysed by uridine kinase: udk.
- Uridine => UMP. dTTP + Uridine <=> dTDP + UMP (R02097). Catalysed by uridine kinase: udk.
- Uridine => UMP. dCTP + Uridine <=> dCDP + UMP (R02327). Catalysed by uridine kinase: udk.
- Uridine => UMP. dUTP + Uridine <=> dUDP + UMP (R02332). Catalysed by uridine kinase: udk.
- dUMP => dUDP. ATP + dUMP <=> ADP + dUDP (R02098, EC 2.7.4.9). Catalysed by dTMP kinase: tmk.
- dUMP => Deoxyuridine. dUMP + H2O <=> Deoxyuridine + Orthophosphate (R02102, EC 3.1.3.5). Catalysed by 5'-nucleotidase: DYI95_009935; 5'/3'-nucleotidase: surE.
- Deoxyuridine => dUMP. ATP + Deoxyuridine <=> ADP + dUMP (R02099, EC 2.7.1.21). Catalysed by thymidine kinase: DYI95_006140.
- Deoxyuridine <=> Uracil. Deoxyuridine + Orthophosphate <=> Uracil + 2-Deoxy-D-ribose 1-phosphate (R02484, EC 2.4.2.2). Catalysed by pyrimidine-nucleoside phosphorylase: DYI95_006130.
- dTMP => Thymidine. dTMP + H2O <=> Thymidine + Orthophosphate (R01569, EC 3.1.3.5). Catalysed by 5'-nucleotidase: DYI95_009935; 5'/3'-nucleotidase: surE.
- Thymidine => dTMP. ATP + Thymidine <=> ADP + dTMP (R01567, EC 2.7.1.21). Catalysed by thymidine kinase: DYI95_006140.
- Thymidine <=> Thymine + 2-Deoxy-D-ribose 1-phosphate. Thymidine + Orthophosphate <=> Thymine + 2-Deoxy-D-ribose 1-phosphate (R01570, EC 2.4.2.2). Catalysed by pyrimidine-nucleoside phosphorylase: DYI95_006130.
- dTTP => dTMP. dTTP + H2O <=> dTMP + Diphosphate (R11323, EC 3.6.1.9, 3.6.1.-). Catalysed by nucleoside triphosphate diphosphatase: DYI95_000300; nucleoside triphosphate pyrophosphatase: maf (DYI95_011060).
- UTP => UMP. UTP + H2O <=> UMP + Diphosphate (R00662, EC 3.6.1.9, 3.6.1.-). Catalysed by nucleoside triphosphate diphosphatase: DYI95_000300; nucleoside triphosphate pyrophosphatase: maf.
- CTP => CMP. CTP + H2O <=> CMP + Diphosphate (R00515, EC 3.6.1.9, 3.6.1.-). Catalysed by nucleoside triphosphate diphosphatase: DYI95_000300; nucleoside triphosphate pyrophosphatase: maf.
- Cytosine <=> Cytidine. Cytidine + Orthophosphate <=> Cytosine + alpha-D-Ribose 1-phosphate (R02296, EC 2.4.2.2). Catalysed by pyrimidine-nucleoside phosphorylase: DYI95_006130.
- Cytidine => CMP. ATP + Cytidine <=> ADP + CMP (R00513, EC 2.7.1.48). Catalysed by uridine kinase: udk.
- CMP => Cytidine. CMP + H2O <=> Cytidine + Orthophosphate (R00511, EC 3.1.3.5). Catalysed by 5'-nucleotidase: DYI95_009935; 5'/3'-nucleotidase: surE.
- Cytidine => CMP. UTP + Cytidine <=> UDP + CMP (R00516). Catalysed by uridine kinase: udk.
- CMP <=> CDP. ATP + CMP <=> ADP + CDP (R00512, EC 2.7.4.25). Catalysed by CMP/dCMP kinase: DYI95_005545.
- dCMP => dUMP. dCMP + H2O <=> dUMP + Ammonia (R01663, EC 3.5.4.12). Catalysed by dCMP deaminase: DYI95_008225.
- dCMP => Deoxycytidine. dCMP + H2O <=> Deoxycytidine + Orthophosphate (R01664, EC 3.1.3.5). Catalysed by 5'-nucleotidase: DYI95_009935; 5'/3'-nucleotidase: surE.
- dCMP <=> dCDP. ATP + dCMP <=> ADP + dCDP (R01665, EC 2.7.4.25). Catalysed by CMP/dCMP kinase: DYI95_005545.
- 2'-Deoxy-5-hydroxymethylcytidine-5'-diphosphate => 2'-Deoxy-5-hydroxymethylcytidine-5'-triphosphate. 2'-Deoxy-5-hydroxymethylcytidine-5'-diphosphate + ATP <=> 2'-Deoxy-5-hydroxymethylcytidine-5'-triphosphate + ADP (R00139, EC 2.7.4.6). Catalysed by nucleoside-diphosphate kinase: ndk.
- Cytidine => CMP. GTP + Cytidine <=> GDP + CMP (R00517, EC 2.7.1.48). Catalysed by uridine kinase: udk.
- Cytidine => CMP. dATP + Cytidine <=> dADP + CMP (R01548). Catalysed by uridine kinase: udk.
- Cytidine => CMP. dGTP + Cytidine <=> dGDP + CMP (R02091). Catalysed by uridine kinase: udk.
- Cytidine => CMP. dCTP + Cytidine <=> dCDP + CMP (R02371). Catalysed by uridine kinase: udk.
- Cytidine => CMP. dUTP + Cytidine <=> dUDP + CMP (R02372). Catalysed by uridine kinase: udk.
- 2',3'-Cyclic UMP => 3'-UMP. 2',3'-Cyclic UMP + H2O <=> 3'-UMP (R03538, EC 3.1.4.16). Catalysed by 2',3'-cyclic-nucleotide 2'-phosphodiesterase: DYI95_005305.
- 3'-UMP => Uridine. 3'-UMP + H2O <=> Uridine + Orthophosphate (R01877, EC 3.1.3.6). Catalysed by 5'/3'-nucleotidase: surE.
- 2',3'-Cyclic CMP => 3'-CMP. 2',3'-Cyclic CMP + H2O <=> 3'-CMP (R03929, EC 3.1.4.16). Catalysed by 2',3'-cyclic-nucleotide 2'-phosphodiesterase: DYI95_005305.
- 3'-CMP => Cytidine. 3'-CMP + H2O <=> Cytidine + Orthophosphate (R02370, EC 3.1.3.6). Catalysed by 5'/3'-nucleotidase: surE.

Modules complete in this genome
- Pyrimidine ribonucleotide biosynthesis, UMP => UDP/UTP,CDP/CTP (M00052)
- Deoxyribonucleotide biosynthesis, ADP/GDP/CDP/UDP => dATP/dGTP/dCTP/dUTP (M00053)
